One subsystem of 176279.9 (emmamglass/PATHGENN), a genome-scale metabolic model of Staphylococcus epidermidis RP62A: 6 reactions and 6 genes.
The model file names no subsystems; reactions are grouped by the subsystem or pathway that their identifiers have in BiGG, VMH, KEGG or MetaCyc, so a group may be only a fragment of its pathway.
Gene identifiers with a prefix, such as ser:SERP2154, appear to be sequence matches in KEGG and can belong to other species.

1. (S)-2-Hydroxy-2-Methyl-3-Oxobutanoate Carboxy-Lyase, EC 4.1.1.5
   (2S)-2-hydroxy-2-methyl-3-oxobutanoate + H+ → (-)-acetoin + CO2  (cytosol)
   Genes: ser:SERP2154

2. (R)-Acetoin:NAD+ oxidoreductase, EC 1.1.1.303
   NAD + (-)-acetoin ⇌ NADH + H+ + DTYL  (cytosol)
   Genes: ser:SERP2379 or sepp:SEB_02225 or ser:SERP2032

3. Acetoin:NAD+ oxidoreductase, EC 1.1.1.-, 1.1.1.304, 1.1.1.5
   ACTN + NAD ⇌ DTYL + NADH + H+  (cytosol)
   Genes: ser:SERP2379 or sepp:SEB_02225 or swa:A284_02130

4. (S,S)-Butane-2,3-diol:NAD+ oxidoreductase, EC 1.1.1.76
   (S,S)-2,3-Butanediol + NAD ⇌ NADH + H+ + ACTN  (cytosol)
   Genes: ser:SERP2379 or sepp:SEB_02225 or swa:A284_02130

5. (R,R)-Butane-2,3-diol:NAD+ oxidoreductase, EC 1.1.1.4
   BDOH + NAD ⇌ NADH + H+ + ACTN  (cytosol)
   Genes: ser:SERP2379 or sepp:SEB_02225 or ser:SERP2032

6. butanal dehydrogenase, EC 1.2.1.10, 1.2.1.57, 1.2.1.87
   Butanal + NAD + CoA ⇌ NADH + H+ + Butyryl-CoA  (cytosol)
   Genes: ser:SERP0389

Subsystem: Butanoate metabolism